iJL208 with inactive CHTNDAe (jclachance/iJL208): Inorganic Ion Transport and Metabolism
Organism: an organism or community that the file does not name
14 reactions and 11 genes.

- ATP [cytosol] + Co2+ [extracellular space] + H2O [cytosol] → ADP [cytosol] + Co2+ [cytosol] + H+ [cytosol] + Phosphate [cytosol]. Cobalt transport via ABC system, encoded by Mfl152 and Mfl153 and cbiQ.
- Chloride [extracellular space] ⇌ Chloride [cytosol]. chlorideion transport out via diffusion, no gene assigned.
- ATP [cytosol] + Cu2+ [cytosol] + H2O [cytosol] → ADP [cytosol] + Cu2+ [extracellular space] + H+ [cytosol] + Phosphate [cytosol]. Copper export via ATPase (EC 3.6.3, 3.6.3.4), encoded by mgtA. Closed in the default model.
- H+ [extracellular space] + potassium [extracellular space] ⇌ H+ [cytosol] + potassium [cytosol]. potassium reversible transport  via proton symport, encoded by Mfl165 and Mfl164.
- ATP [cytosol] + H2O [cytosol] + magnesium [extracellular space] → ADP [cytosol] + H+ [cytosol] + magnesium [cytosol] + Phosphate [cytosol]. magnesium transport via ABC system (EC 3.6.3.2), encoded by Mfl217 or mgtA or mgtA.
- Ammonium [extracellular space] ⇌ Ammonium [cytosol]. Ammonia reversible transport, no gene assigned.
- ATP [cytosol] + H2O [cytosol] + Phosphate [extracellular space] → ADP [cytosol] + H+ [cytosol] + 2 Phosphate [cytosol]. phosphate transport via ABC system (EC 3.6.3.27), encoded by Mfl233 and Mfl234 and pstB.
- H2O + Diphosphate → H+ + 2 Phosphate in the cytosol. inorganic diphosphatase (EC 3.6.1.1), encoded by ppa.
- ATP [cytosol] + H2O [cytosol] + Zinc [extracellular space] → ADP [cytosol] + H+ [cytosol] + Phosphate [cytosol] + Zinc [cytosol]. Zinc transport via ABC system (EC 3.6.3.5), no gene assigned.
- Calcium [extracellular space] ⇌ Calcium [cytosol]. Calcium transport, no gene assigned.
- Mn2+ [extracellular space] ⇌ Mn2+ [cytosol]. Mn2+ transport, no gene assigned.
- Molybdate [extracellular space] ⇌ Molybdate [cytosol]. Molybdate transport, no gene assigned.
- Sodium [extracellular space] ⇌ Sodium [cytosol]. Sodium transport, no gene assigned.
- Nickel [extracellular space] ⇌ Nickel [cytosol]. Nickel transport, encoded by Mfl217.